Sulfur relay system - Listeria ivanovii subsp. ivanovii WSLC 3010
KEGG pathway lii04122
Organism: Listeria ivanovii subsp. ivanovii WSLC 3010 (Prokaryotes > Bacteria > Bacilli > Listeria)
Projected from a reference pathway through KEGG orthologs, so not all of it need apply to this organism.
Class: Genetic Information Processing > Folding, sorting and degradation

Interactions and regulation (reference wiring, genes placed by orthology)
* JL52_05275 [moaD] binds JL52_05295 [moeB].
* JL52_05275 [moaD] activates JL52_05270 [MOCS2B].
* JL52_07705 [iscS]/JL52_08115 [iscS]/JL52_10530 [iscS] activates JL52_05295 [moeB].
* JL52_07705 [iscS]/JL52_08115 [iscS]/JL52_10530 [iscS] activates JL52_08110 [thiI].

Genes
* JL52_07705: cysteine desulfurase [K04487; EC 2.8.1.7]
* JL52_08115: cysteine desulfurase [K04487; EC 2.8.1.7]
* JL52_10530: cysteine desulfurase [K04487; EC 2.8.1.7]
* JL52_07700: thiouridylase [K00566; EC 2.8.1.13]
* JL52_05270: molybdenum cofactor biosynthesis protein E [K03635; EC 2.8.1.12]
* JL52_05285: molybdenum cofactor biosynthesis protein MoeA [K03639; EC 4.1.99.22]
* JL52_05275: molybdenum cofactor biosynthesis protein D [K03636]
* JL52_05295: molybdopterin biosynthesis protein MoeB [K21029; EC 2.7.7.80]
* moaC (JL52_05280): molybdenum cofactor biosynthesis protein MoaC [K03637; EC 4.6.1.17]
* JL52_05290: molybdenum cofactor biosynthesis protein B [K03638; EC 2.7.7.75]
* JL52_08110: thiamine biosynthesis protein ThiI [K03151; EC 2.8.1.4]
